One subsystem of 2702.93 (emmamglass/bacterialvaginosis_interactions), a genome-scale metabolic model of Gardnerella vaginalis: 10 reactions and 10 genes.
The model file names no subsystems; reactions are grouped by the subsystem or pathway that their identifiers have in BiGG, VMH, KEGG or MetaCyc, so a group may be only a fragment of its pathway.
The model names genes by KEGG entries, such as bpsa:BBU_1201. These are probably homologs, not this organism's own genes.

1. CobT, EC 2.4.2.21
   Dimethylbenzimidazole + Nicotinate ribonucleotide ⇌ Niacin + alpha-Ribazole 5'-phosphate + H+  (cytosol)
   Genes: bpsa:BBU_1201 or bpl:BURPS1106A_1037

2. S-Adenosyl-L-Methionine:Cobalt-Precorrin-5B (C1)-Methyltransferase, EC 2.1.1.195
   Cobalt-precorrin 5B + S-Adenosyl-L-methionine ⇌ Cobalt-precorrin 6 + S-Adenosyl-homocysteine + H+  (cytosol)
   Genes: pth:PTH_0951

3. Magnesium-protoporphyrin IX chelatase, EC 6.6.1.1
   Mg + Protoporphyrin + H2O + ATP ⇌ Mg-protoporphyrin IX + ADP + Phosphate + 3 H+  (cytosol)
   Genes: mka:MK0192

4. Anaerobic Cobalt Chelatase, EC 4.99.1.3
   Co2+ + Sirohydrochlorin ⇌ Cobalt-precorrin 2 + 2 H+  (cytosol)
   Genes: kal:KALB_1452

5. (S)-4-Amino-5-oxopentanoate 4,5-aminomutase, EC 5.4.3.8
   L-Glutamate1-semialdehyde ⇌ 5-Aminolevulinate  (cytosol)
   Genes: ckp:ckrop_1905

6. Coproporphyrinogen-Iii:S-Adenosyl-L-Methionine Oxidoreductase(Decarboxylating), EC 1.3.98.3, 1.3.99.22
   CoproporphyrinogenIII + 2 S-Adenosyl-L-methionine ⇌ ProtoporphyrinogenIX + 2 5'-Deoxyadenosine + 2 CO2 + 2 L-Methionine  (cytosol)
   Genes: dfo:Dform_00671

7. precorrin-8X methylmutase, EC 5.4.1.2, 5.4.99.60
   Cobalt-precorrin 8 ⇌ Cobyrinate + H+  (cytosol)
   Genes: oni:Osc7112_1118

8. Precorrin 8X 11,12-methylmutase, EC 5.4.1.2, 5.4.99.61
   Precorrin 8 + 3 H+ ⇌ Hydrogenobyrinate  (cytosol)
   Genes: oni:Osc7112_1118

9. adenosylcobyric acid synthase (glutamine-hydrolysing), EC 6.3.5.10
   Adenosyl cobyrinate diamide + 4 H2O + 4 ATP + 4 L-Glutamine ⇌ Adenosylcobyric acid + 4 ADP + 4 Phosphate + 4 L-Glutamate + 4 H+  (cytosol)
   Genes: fpa:FPR_29070

10. Ferroxidase, Iron Ii:Oxygen Oxidoreductase, EC 1.16.3.1
   4 Fe2+ + O2 + 4 H+ ⇌ 4 fe3 + 2 H2O  (cytosol)
   Genes: cnc:CNE_1c21530

Subsystem: Porphyrin and chlorophyll metabolism